Reactions with no subsystem in an organism or community that the file does not name (part 3 of 3)
Subsystem of test (arendma/Crekapp), a genome-scale metabolic model of an organism or community that the file does not name. It holds 949 reactions and 990 genes.

reaction | equation | compartment | EC | gene rule | PMID
draw_prot_A8I294 | 12.2079 prot_pool => prot_A8I294 | cytosol | - | CHLRE_02g097450v5 | -
draw_prot_A8I320 | 46.8814 prot_pool => prot_A8I320 | cytosol | - | COQ6 | -
draw_prot_A8I3V3 | 47.5739 prot_pool => prot_A8I3V3 | cytosol | - | ATS2 | -
draw_prot_A8I408 | 27.5086 prot_pool => prot_A8I408 | cytosol | - | CHLRE_02g106500v5 | -
draw_prot_A8I459 | 48.3916 prot_pool => prot_A8I459 | cytosol | - | AOD1 | -
draw_prot_A8I4F6 | 26.9373 prot_pool => prot_A8I4F6 | cytosol | - | HIS3 | -
draw_prot_A8I4H7 | 32.7776 prot_pool => prot_A8I4H7 | cytosol | - | CHLRE_02g103500v5 | -
draw_prot_A8I531 | 82.6811 prot_pool => prot_A8I531 | cytosol | - | CHLD | -
draw_prot_A8I5A0 | 19.0867 prot_pool => prot_A8I5A0 | cytosol | - | CPLD45 | -
draw_prot_A8I647 | 63.4114 prot_pool => prot_A8I647 | cytosol | - | ZDS1 | -
draw_prot_A8I6R4 | 39.3911 prot_pool => prot_A8I6R4 | cytosol | - | CHLRE_07g318750v5 | -
draw_prot_A8I7C5 | 52.6955 prot_pool => prot_A8I7C5 | cytosol | - | NADK1 | -
draw_prot_A8I7N8 | 42.8113 prot_pool => prot_A8I7N8 | cytosol | - | LEU3b|LEU3a | -
draw_prot_A8I7P5 | 154.271 prot_pool => prot_A8I7P5 | cytosol | - | CHLH1 | -
draw_prot_A8I7Y8 | 20.5749 prot_pool => prot_A8I7Y8 | cytosol | - | CHLRE_02g081550v5 | -
draw_prot_A8I846 | 9.8827 prot_pool => prot_A8I846 | cytosol | - | PSBX | -
draw_prot_A8I8K4 | 35.5652 prot_pool => prot_A8I8K4 | cytosol | - | CHLRE_02g085900v5 | -
draw_prot_A8I8Z1 | 23.1654 prot_pool => prot_A8I8Z1 | cytosol | - | CHLRE_02g088850v5 | -
draw_prot_A8I980 | 43.0335 prot_pool => prot_A8I980 | cytosol | - | ALAD | -
draw_prot_A8I9D0 | 56.044 prot_pool => prot_A8I9D0 | cytosol | - | CYP51G1 | -
draw_prot_A8I9H5 | 39.138 prot_pool => prot_A8I9H5 | cytosol | - | FBA2 | -
draw_prot_A8I9S9 | 43.7181 prot_pool => prot_A8I9S9 | cytosol | - | UROD3 | -
draw_prot_A8I9T9 | 61.101 prot_pool => prot_A8I9T9 | cytosol | - | CHLRE_02g073900v5 | -
draw_prot_A8IA77 | 54.0316 prot_pool => prot_A8IA77 | cytosol | - | GSH1 | -
draw_prot_A8IAN1 | 77.6601 prot_pool => prot_A8IAN1 | cytosol | - | TRK1 | -
draw_prot_A8IAT4 | 60.2122 prot_pool => prot_A8IAT4 | cytosol | - | AAI1 | -
draw_prot_A8IB85 | 70.1231 prot_pool => prot_A8IB85 | cytosol | - | CHLRE_10g431800v5 | -
draw_prot_A8IBH3 | 75.64 prot_pool => prot_A8IBH3 | cytosol | - | ARS3 | -
draw_prot_A8ICC8 | 31.1332 prot_pool => prot_A8ICC8 | cytosol | - | IPY1 | -
draw_prot_A8ICF1 | 42.3757 prot_pool => prot_A8ICF1 | cytosol | - | CHLRE_10g423550v5 | -
draw_prot_A8ICF7 | 35.9762 prot_pool => prot_A8ICF7 | cytosol | - | CHLRE_10g423450v5 | -
draw_prot_A8ICG9 | 36.3701 prot_pool => prot_A8ICG9 | cytosol | - | MDH2 | -
draw_prot_A8ICJ1 | 52.2328 prot_pool => prot_A8ICJ1 | cytosol | - | NUO6 | -
draw_prot_A8ICT4 | 8.2685 prot_pool => prot_A8ICT4 | cytosol | - | ATP15 | -
draw_prot_A8ICV4 | 10.7703 prot_pool => prot_A8ICV4 | cytosol | - | PSAE | -
draw_prot_A8ICX2 | 27.3039 prot_pool => prot_A8ICX2 | cytosol | - | PIS1 | -
draw_prot_A8IDE3 | 76.6094 prot_pool => prot_A8IDE3 | cytosol | - | SIR3 | -
draw_prot_A8IDE6 | 55.6682 prot_pool => prot_A8IDE6 | cytosol | - | CHLRE_03g180250v5 | -
draw_prot_A8IE23 | 71.8106 prot_pool => prot_A8IE23 | cytosol | - | PGI1 | -
draw_prot_A8IE68 | 28.9124 prot_pool => prot_A8IE68 | cytosol | - | CDO1 | -
draw_prot_A8IEW6 | 36.8408 prot_pool => prot_A8IEW6 | cytosol | - | GAD1 | -
draw_prot_A8IFG7 | 10.5784 prot_pool => prot_A8IFG7 | cytosol | - | PSAI | -
draw_prot_A8IFK0 | 117.886 prot_pool => prot_A8IFK0 | cytosol | - | PMH1 | -
draw_prot_A8IFZ9 | 48.5548 prot_pool => prot_A8IFZ9 | cytosol | - | MAA7 | -
draw_prot_A8IG47 | 33.0984 prot_pool => prot_A8IG47 | cytosol | - | PGP2 | -
draw_prot_A8IGE2 | 32.3256 prot_pool => prot_A8IGE2 | cytosol | - | CHLRE_10g436500v5 | -
draw_prot_A8IGG2 | 24.1852 prot_pool => prot_A8IGG2 | cytosol | - | CHLRE_10g436150v5 | -
draw_prot_A8IH03 | 44.1296 prot_pool => prot_A8IH03 | cytosol | - | PST1 | -
draw_prot_A8IH77 | 14.151 prot_pool => prot_A8IH77 | cytosol | - | PSAH | -
draw_prot_A8IHH9 | 33.1022 prot_pool => prot_A8IHH9 | cytosol | - | PSBP6 | -
draw_prot_A8IHL3 | 32.1413 prot_pool => prot_A8IHL3 | cytosol | - | NUO9 | -
draw_prot_A8II92 | 49.7006 prot_pool => prot_A8II92 | cytosol | - | ERG26 | -
draw_prot_A8III5 | 15.8789 prot_pool => prot_A8III5 | cytosol | - | PSB28 | -
draw_prot_A8IJJ8 | 68.0431 prot_pool => prot_A8IJJ8 | cytosol | - | CHLRE_12g503300v5 | -
draw_prot_A8IJL3 | 22.2526 prot_pool => prot_A8IJL3 | cytosol | - | CHLRE_12g503550v5 | -
draw_prot_A8IKC8 | 26.922 prot_pool => prot_A8IKC8 | cytosol | - | LHCA2 | -
draw_prot_A8IKE6 | 23.5724 prot_pool => prot_A8IKE6 | cytosol | - | PSBP3 | -
draw_prot_A8IKH1 | 54.4736 prot_pool => prot_A8IKH1 | cytosol | - | RIR2B | -
draw_prot_A8IKQ0 | 44.444 prot_pool => prot_A8IKQ0 | cytosol | - | FBP1 | -
draw_prot_A8IKQ6 | 46.4161 prot_pool => prot_A8IKQ6 | cytosol | - | CHLI2 | -
draw_prot_A8IKS4 | 37.4235 prot_pool => prot_A8IKS4 | cytosol | - | GPD1 | -
draw_prot_A8IKV5 | 44.6041 prot_pool => prot_A8IKV5 | cytosol | - | CHLRE_12g511700v5 | -
draw_prot_A8IKW6 | 28.4008 prot_pool => prot_A8IKW6 | cytosol | - | RPE1 | -
draw_prot_A8IL32 | 20.2845 prot_pool => prot_A8IL32 | cytosol | - | PSAL | -
draw_prot_A8ILJ9 | 40.3861 prot_pool => prot_A8ILJ9 | cytosol | - | OTC1 | -
draw_prot_A8ILN4 | 74.5168 prot_pool => prot_A8ILN4 | cytosol | - | HDS1 | -
draw_prot_A8ILR9 | 45.0155 prot_pool => prot_A8ILR9 | cytosol | - | RIR2A | -
draw_prot_A8IM09 | 43.8112 prot_pool => prot_A8IM09 | cytosol | - | CHLRE_06g311600v5 | -
draw_prot_A8IMN5 | 49.5271 prot_pool => prot_A8IMN5 | cytosol | - | CMPS1 | -
draw_prot_A8IMV2 | 66.6778 prot_pool => prot_A8IMV2 | cytosol | - | AMYB1 | -
draw_prot_A8IMZ5 | 45.4649 prot_pool => prot_A8IMZ5 | cytosol | - | CHLI1 | -
draw_prot_A8IN92 | 17.2551 prot_pool => prot_A8IN92 | cytosol | - | COX12 | -
draw_prot_A8INZ7 | 39.1756 prot_pool => prot_A8INZ7 | cytosol | - | CHLRE_06g299050v5 | -
draw_prot_A8IPC9 | 22.9238 prot_pool => prot_A8IPC9 | cytosol | - | RFS1 | -
draw_prot_A8IPE0 | 45.3794 prot_pool => prot_A8IPE0 | cytosol | - | CHLRE_06g296400v5 | -
draw_prot_A8IPI7 | 44.7443 prot_pool => prot_A8IPI7 | cytosol | - | HPR1 | -
draw_prot_A8IPS8 | 19.6758 prot_pool => prot_A8IPS8 | cytosol | - | CHLRE_17g704850v5 | -
draw_prot_A8IQ05 | 44.4766 prot_pool => prot_A8IQ05 | cytosol | - | SCLB1a|SCLB1b | -
draw_prot_A8IQB8 | 44.7096 prot_pool => prot_A8IQB8 | cytosol | - | FAB2 | -
draw_prot_A8IQJ2 | 12.1328 prot_pool => prot_A8IQJ2 | cytosol | - | CHLRE_17g700100v5 | -
draw_prot_A8IQL7 | 37.0093 prot_pool => prot_A8IQL7 | cytosol | - | SEBP2 | -
draw_prot_A8IQU3 | 61.8208 prot_pool => prot_A8IQU3 | cytosol | - | ATP2 | -
draw_prot_A8IR24 | 43.9338 prot_pool => prot_A8IR24 | cytosol | - | FAD2 | -
draw_prot_A8IR93 | 24.871 prot_pool => prot_A8IR93 | cytosol | - | CHLRE_17g708100v5 | -
draw_prot_A8IRQ1 | 28.8193 prot_pool => prot_A8IRQ1 | cytosol | - | RPI1 | -
draw_prot_A8IRT6 | 52.7773 prot_pool => prot_A8IRT6 | cytosol | - | SERRS2 | -
draw_prot_A8IRT8 | 22.9862 prot_pool => prot_A8IRT8 | cytosol | - | CHLRE_03g189500v5 | -
draw_prot_A8IRX0 | 30.0177 prot_pool => prot_A8IRX0 | cytosol | - | ECH1 | -
draw_prot_A8ISA9 | 37.9268 prot_pool => prot_A8ISA9 | cytosol | - | OASTL4 | -
draw_prot_A8IT00 | 42.1717 prot_pool => prot_A8IT00 | cytosol | - | CAH2 | -
draw_prot_A8IT01 | 41.6274 prot_pool => prot_A8IT01 | cytosol | - | CAH1 | -
draw_prot_A8ITF3 | 49.833 prot_pool => prot_A8ITF3 | cytosol | - | UGP1 | -
draw_prot_A8ITK6 | 36.0724 prot_pool => prot_A8ITK6 | cytosol | - | TEF3 | -
draw_prot_A8ITL0 | 63.1615 prot_pool => prot_A8ITL0 | cytosol | - | ASA1 | -
draw_prot_A8ITS8 | 47.5587 prot_pool => prot_A8ITS8 | cytosol | - | OGD2 | -
draw_prot_A8ITV3 | 22.8441 prot_pool => prot_A8ITV3 | cytosol | - | LHCA9 | -
draw_prot_A8ITX0 | 47.2115 prot_pool => prot_A8ITX0 | cytosol | - | CRD1 | -
draw_prot_A8ITZ0 | 30.8334 prot_pool => prot_A8ITZ0 | cytosol | - | CHLRE_07g347100v5 | -
draw_prot_A8IUU3 | 41.8207 prot_pool => prot_A8IUU3 | cytosol | - | TAL2 | -
draw_prot_A8IUW1 | 56.035 prot_pool => prot_A8IUW1 | cytosol | - | MME2 | -
draw_prot_A8IV40 | 13.2319 prot_pool => prot_A8IV40 | cytosol | - | PETF | -
draw_prot_A8IVJ7 | 78.3583 prot_pool => prot_A8IVJ7 | cytosol | - | NUOS1 | -
draw_prot_A8IVM9 | 111.35 prot_pool => prot_A8IVM9 | cytosol | - | GCSP | -
draw_prot_A8IVR6 | 54.6399 prot_pool => prot_A8IVR6 | cytosol | - | PYK1 | -
draw_prot_A8IVZ9 | 41.3417 prot_pool => prot_A8IVZ9 | cytosol | - | GLN2 | -
draw_prot_A8IW39 | 47.8487 prot_pool => prot_A8IW39 | cytosol | - | DPA1 | -
draw_prot_A8IWA3 | 54.4679 prot_pool => prot_A8IWA3 | cytosol | - | DAL1 | -
draw_prot_A8IWJ8 | 34.3233 prot_pool => prot_A8IWJ8 | cytosol | - | SCLA1|TEF25 | -
draw_prot_A8IWW7 | 21.9038 prot_pool => prot_A8IWW7 | cytosol | - | GPX3 | -
draw_prot_A8IX41 | 40.4908 prot_pool => prot_A8IX41 | cytosol | - | FPPS | -
draw_prot_A8IX59 | 60.8043 prot_pool => prot_A8IX59 | cytosol | - | GLN4 | -
draw_prot_A8IX80 | 64.2319 prot_pool => prot_A8IX80 | cytosol | - | AAD1 | -
draw_prot_A8IXB2 | 35.7297 prot_pool => prot_A8IXB2 | cytosol | - | CGLD24 | -
draw_prot_A8IXE0 | 52.7178 prot_pool => prot_A8IXE0 | cytosol | - | SAH1 | -
draw_prot_A8IXQ5 | 37.0319 prot_pool => prot_A8IXQ5 | cytosol | - | CHLRE_03g200250v5 | -
draw_prot_A8IXV0 | 26.6116 prot_pool => prot_A8IXV0 | cytosol | - | CHLRE_03g198850v5 | -
draw_prot_A8IY04 | 23.7385 prot_pool => prot_A8IY04 | cytosol | - | ARD1 | -
draw_prot_A8IYK1 | 114.087 prot_pool => prot_A8IYK1 | cytosol | - | PHOB | -
draw_prot_A8IYP4 | 41.8919 prot_pool => prot_A8IYP4 | cytosol | - | PRK1 | -
draw_prot_A8IYP5 | 16.1451 prot_pool => prot_A8IYP5 | cytosol | - | TRXh2c|TRXh2a|TRXh2b | -
draw_prot_A8IYR0 | 31.4711 prot_pool => prot_A8IYR0 | cytosol | - | CHLRE_12g555450v5 | -
draw_prot_A8IZR5 | 11.8436 prot_pool => prot_A8IZR5 | cytosol | - | TRXH | -
draw_prot_A8IZZ9 | 84.6172 prot_pool => prot_A8IZZ9 | cytosol | - | PAT2 | -
draw_prot_A8J056 | 60.3845 prot_pool => prot_A8J056 | cytosol | - | CHLRE_09g391986v5 | -
draw_prot_A8J0B0 | 79.651 prot_pool => prot_A8J0B0 | cytosol | - | CHLRE_09g394436v5 | -
draw_prot_A8J0E4 | 30.5794 prot_pool => prot_A8J0E4 | cytosol | - | PSBO | -
draw_prot_A8J0N3 | 33.5394 prot_pool => prot_A8J0N3 | cytosol | - | CHLRE_02g141200v5 | -
draw_prot_A8J0N7 | 67.5365 prot_pool => prot_A8J0N7 | cytosol | - | PCK1b|PCK1a | -
draw_prot_A8J0U5 | 66.3712 prot_pool => prot_A8J0U5 | cytosol | - | LCI8 | -
draw_prot_A8J0V1 | 37.87 prot_pool => prot_A8J0V1 | cytosol | - | CMK1 | -
draw_prot_A8J110 | 36.6787 prot_pool => prot_A8J110 | cytosol | - | CHLRE_09g386912v5 | -
draw_prot_A8J129 | 46.5322 prot_pool => prot_A8J129 | cytosol | - | AST1 | -
draw_prot_A8J133 | 22.1751 prot_pool => prot_A8J133 | cytosol | - | IPY3 | -
draw_prot_A8J168 | 55.8325 prot_pool => prot_A8J168 | cytosol | - | CHLRE_09g389430v5 | -
draw_prot_A8J170 | 33.1883 prot_pool => prot_A8J170 | cytosol | - | PSBP5 | -
draw_prot_A8J173 | 39.9346 prot_pool => prot_A8J173 | cytosol | - | ASSD1 | -
draw_prot_A8J1J8 | 10.0154 prot_pool => prot_A8J1J8 | cytosol | - | ASA8 | -
draw_prot_A8J1T1 | 19.287 prot_pool => prot_A8J1T1 | cytosol | - | CHLRE_18g749647v5 | -
draw_prot_A8J1T4 | 52.482 prot_pool => prot_A8J1T4 | cytosol | - | GCSL | -
draw_prot_A8J1W1 | 44.7759 prot_pool => prot_A8J1W1 | cytosol | - | AGD1 | -
draw_prot_A8J1X8 | 60.2675 prot_pool => prot_A8J1X8 | cytosol | - | CHLRE_06g279150v5 | -
draw_prot_A8J1Z7 | 25.6778 prot_pool => prot_A8J1Z7 | cytosol | - | CHLRE_06g280100v5 | -
draw_prot_A8J244 | 45.7481 prot_pool => prot_A8J244 | cytosol | - | ICL1 | -
draw_prot_A8J264 | 27.1046 prot_pool => prot_A8J264 | cytosol | - | LHCBM4 | -
draw_prot_A8J286 | 30.1553 prot_pool => prot_A8J286 | cytosol | - | CHLRE_06g285200v5 | -
draw_prot_A8J2J6 | 12.1737 prot_pool => prot_A8J2J6 | cytosol | - | CHLRE_06g291650v5 | -
draw_prot_A8J2N5 | 27.4654 prot_pool => prot_A8J2N5 | cytosol | - | GTR1 | -
draw_prot_A8J2X6 | 41.0842 prot_pool => prot_A8J2X6 | cytosol | - | CHLRE_03g146187v5 | -
draw_prot_A8J355 | 50.7335 prot_pool => prot_A8J355 | cytosol | - | CGS1 | -
draw_prot_A8J3D3 | 41.7641 prot_pool => prot_A8J3D3 | cytosol | - | HIS5 | -
draw_prot_A8J3F9 | 39.5606 prot_pool => prot_A8J3F9 | cytosol | - | GMP1 | -
draw_prot_A8J3K3 | 60.1689 prot_pool => prot_A8J3K3 | cytosol | - | CHLRE_16g674950v5 | -
draw_prot_A8J3L9 | 58.1602 prot_pool => prot_A8J3L9 | cytosol | - | CHLRE_16g675650v5 | -
draw_prot_A8J3U9 | 25.8789 prot_pool => prot_A8J3U9 | cytosol | - | ATP5 | -
draw_prot_A8J3Y6 | 150.652 prot_pool => prot_A8J3Y6 | cytosol | - | CHLRE_08g364800v5 | -
draw_prot_A8J463 | 51.3825 prot_pool => prot_A8J463 | cytosol | - | DHQS | -
draw_prot_A8J4P1 | 64.2101 prot_pool => prot_A8J4P1 | cytosol | - | NII1 | -
draw_prot_A8J4P9 | 97.7652 prot_pool => prot_A8J4P9 | cytosol | - | NIT1 | -
draw_prot_A8J4R9 | 52.7428 prot_pool => prot_A8J4R9 | cytosol | - | SHMT3 | -
draw_prot_A8J4S1 | 24.0567 prot_pool => prot_A8J4S1 | cytosol | - | PSAF | -
draw_prot_A8J4Z4 | 48.4119 prot_pool => prot_A8J4Z4 | cytosol | - | ASA2 | -
draw_prot_A8J506 | 49.0209 prot_pool => prot_A8J506 | cytosol | - | AGS1 | -
draw_prot_A8J5A6 | 72.5208 prot_pool => prot_A8J5A6 | cytosol | - | ASO1 | -
draw_prot_A8J5F7 | 61.0242 prot_pool => prot_A8J5F7 | cytosol | - | GND1a|GND1b | -
draw_prot_A8J5J2 | 31.3251 prot_pool => prot_A8J5J2 | cytosol | - | HCS1 | -
draw_prot_A8J5T0 | 11.9576 prot_pool => prot_A8J5T0 | cytosol | - | CYC | -
draw_prot_A8J5U1 | 45.1903 prot_pool => prot_A8J5U1 | cytosol | - | CHLRE_12g522350v5 | -
draw_prot_A8J5Z8 | 59.2504 prot_pool => prot_A8J5Z8 | cytosol | - | ALD1 | -
draw_prot_A8J646 | 54.0996 prot_pool => prot_A8J646 | cytosol | - | CHLRE_12g519100v5 | -
draw_prot_A8J650 | 27.3621 prot_pool => prot_A8J650 | cytosol | - | ASB2 | -
draw_prot_A8J664 | 41.5317 prot_pool => prot_A8J664 | cytosol | - | BHSD1 | -
draw_prot_A8J6A7 | 46.3855 prot_pool => prot_A8J6A7 | cytosol | - | MET16 | -
draw_prot_A8J6D1 | 29.9375 prot_pool => prot_A8J6D1 | cytosol | - | LHCB4 | -
draw_prot_A8J6E6 | 39.9696 prot_pool => prot_A8J6E6 | cytosol | - | CHLRE_17g720950v5 | -
draw_prot_A8J6F2 | 14.3244 prot_pool => prot_A8J6F2 | cytosol | - | ASA5 | -
draw_prot_A8J6J4 | 33.8928 prot_pool => prot_A8J6J4 | cytosol | - | CPLD4 | -
draw_prot_A8J6J6 | 47.3578 prot_pool => prot_A8J6J6 | cytosol | - | ATO1 | -
draw_prot_A8J6K8 | 11.201 prot_pool => prot_A8J6K8 | cytosol | - | PSAK | -
draw_prot_A8J6Q7 | 55.7471 prot_pool => prot_A8J6Q7 | cytosol | - | SHKA1 | -
draw_prot_A8J6V1 | 41.0826 prot_pool => prot_A8J6V1 | cytosol | - | IDH1 | -
draw_prot_A8J6Y8 | 38.2664 prot_pool => prot_A8J6Y8 | cytosol | - | FNR1 | -
draw_prot_A8J7C8 | 66.8076 prot_pool => prot_A8J7C8 | cytosol | - | CHLRE_03g160500v5 | -
draw_prot_A8J7D3 | 32.7538 prot_pool => prot_A8J7D3 | cytosol | - | CHLRE_03g160200v5 | -
draw_prot_A8J7E8 | 58.9205 prot_pool => prot_A8J7E8 | cytosol | - | ODC1 | -
draw_prot_A8J7H3 | 49.2273 prot_pool => prot_A8J7H3 | cytosol | - | GSA | -
draw_prot_A8J7H8 | 10.8692 prot_pool => prot_A8J7H8 | cytosol | - | COX5C | -
draw_prot_A8J7L1 | 37.3559 prot_pool => prot_A8J7L1 | cytosol | - | CHM1 | -
draw_prot_A8J7M2 | 35.9503 prot_pool => prot_A8J7M2 | cytosol | - | PCR1 | -
draw_prot_A8J841 | 70.4494 prot_pool => prot_A8J841 | cytosol | - | THICb|THICa | -
draw_prot_A8J8G6 | 33.429 prot_pool => prot_A8J8G6 | cytosol | - | DPR1 | -
draw_prot_A8J8I3 | 31.8942 prot_pool => prot_A8J8I3 | cytosol | - | CPI1 | -
draw_prot_A8J8Z1 | 64.56 prot_pool => prot_A8J8Z1 | cytosol | - | GPM1a|GPM1b | -
draw_prot_A8J914 | 52.7238 prot_pool => prot_A8J914 | cytosol | - | UGD2 | -
draw_prot_A8J933 | 49.0171 prot_pool => prot_A8J933 | cytosol | - | ARG9 | -
draw_prot_A8J944 | 38.3923 prot_pool => prot_A8J944 | cytosol | - | SNE4 | -
draw_prot_A8J977 | 35.3586 prot_pool => prot_A8J977 | cytosol | - | STD1 | -
draw_prot_A8J9F3 | 129.984 prot_pool => prot_A8J9F3 | cytosol | - | CHLRE_16g651750v5 | -
draw_prot_A8J9G6 | 15.4264 prot_pool => prot_A8J9G6 | cytosol | - | CYC6 | -
draw_prot_A8J9H8 | 16.5409 prot_pool => prot_A8J9H8 | cytosol | - | FAP103 | -
draw_prot_A8J9S9 | 38.9172 prot_pool => prot_A8J9S9 | cytosol | - | SNE6 | -
draw_prot_A8J9X1 | 21.1716 prot_pool => prot_A8J9X1 | cytosol | - | ATP4 | -
draw_prot_A8JAC5 | 34.0651 prot_pool => prot_A8JAC5 | cytosol | - | CMS | -
draw_prot_A8JAP7 | 53.6367 prot_pool => prot_A8JAP7 | cytosol | - | CHLRE_14g614300v5 | -
draw_prot_A8JAY5 | 52.8064 prot_pool => prot_A8JAY5 | cytosol | - | CHLRE_13g606050v5 | -
draw_prot_A8JBC6 | 38.1508 prot_pool => prot_A8JBC6 | cytosol | - | PDH1a|PDH1b | -
draw_prot_A8JBQ5 | 41.0284 prot_pool => prot_A8JBQ5 | cytosol | - | CHLRE_03g202113v5 | -
draw_prot_A8JBX4 | 32.5419 prot_pool => prot_A8JBX4 | cytosol | - | CHLRE_03g213313v5 | -
draw_prot_A8JC04 | 49.0314 prot_pool => prot_A8JC04 | cytosol | - | PGK1 | -
draw_prot_A8JC21 | 42.7699 prot_pool => prot_A8JC21 | cytosol | - | UROD1 | -
draw_prot_A8JC51 | 7.0321 prot_pool => prot_A8JC51 | cytosol | - | QCR9 | -
draw_prot_A8JC88 | 34.4258 prot_pool => prot_A8JC88 | cytosol | - | CHLRE_17g735950v5 | -
draw_prot_A8JCE9 | 39.7276 prot_pool => prot_A8JCE9 | cytosol | - | ASA3 | -
draw_prot_A8JCK1 | 48.6673 prot_pool => prot_A8JCK1 | cytosol | - | KAS2 | -
draw_prot_A8JCL6 | 13.7398 prot_pool => prot_A8JCL6 | cytosol | - | PSAO | -
draw_prot_A8JCP5 | 112.346 prot_pool => prot_A8JCP5 | cytosol | - | CHLRE_01g054500v5 | -
draw_prot_A8JCQ8 | 76.6764 prot_pool => prot_A8JCQ8 | cytosol | - | ACS2 | -
draw_prot_A8JCS3 | 56.4297 prot_pool => prot_A8JCS3 | cytosol | - | GTR6 | -
draw_prot_A8JCY4 | 42.0626 prot_pool => prot_A8JCY4 | cytosol | - | FBA1 | -
draw_prot_A8JDA7 | 23.5763 prot_pool => prot_A8JDA7 | cytosol | - | BCC1 | -
draw_prot_A8JDD3 | 49.2881 prot_pool => prot_A8JDD3 | cytosol | - | SAT2 | -
draw_prot_A8JDM6 | 32.8959 prot_pool => prot_A8JDM6 | cytosol | - | HIS6 | -
draw_prot_A8JDN2 | 29.0799 prot_pool => prot_A8JDN2 | cytosol | - | ADK3 | -
draw_prot_A8JDR3 | 97.8345 prot_pool => prot_A8JDR3 | cytosol | - | RIR1 | -
draw_prot_A8JDV9 | 35.0929 prot_pool => prot_A8JDV9 | cytosol | - | ATP3 | -
draw_prot_A8JEJ8 | 28.7309 prot_pool => prot_A8JEJ8 | cytosol | - | CHLRE_02g095106v5 | -
draw_prot_A8JEL2 | 21.4093 prot_pool => prot_A8JEL2 | cytosol | - | CHLRE_02g095089v5 | -
draw_prot_A8JEP4 | 63.9299 prot_pool => prot_A8JEP4 | cytosol | - | SUOX1 | -
draw_prot_A8JEV1 | 21.8239 prot_pool => prot_A8JEV1 | cytosol | - | PSBQ | -
draw_prot_A8JEV9 | 51.6991 prot_pool => prot_A8JEV9 | cytosol | - | IDS1 | -
draw_prot_A8JF15 | 23.9948 prot_pool => prot_A8JF15 | cytosol | - | ATPD | -
draw_prot_A8JF35 | 82.9659 prot_pool => prot_A8JF35 | cytosol | - | GTS1 | -
draw_prot_A8JFA4 | 40.6632 prot_pool => prot_A8JFA4 | cytosol | - | OASTL2 | -
draw_prot_A8JFB1 | 37.3721 prot_pool => prot_A8JFB1 | cytosol | - | PBGD1 | -
draw_prot_A8JFE2 | 15.7557 prot_pool => prot_A8JFE2 | cytosol | - | ATP9A | -
draw_prot_A8JFE3 | 15.7356 prot_pool => prot_A8JFE3 | cytosol | - | ATP9B | -
draw_prot_A8JFE8 | 115.376 prot_pool => prot_A8JFE8 | cytosol | - | FMO2 | -
draw_prot_A8JFJ1 | 41.4478 prot_pool => prot_A8JFJ1 | cytosol | - | CHLG | -
draw_prot_A8JFJ2 | 46.0596 prot_pool => prot_A8JFJ2 | cytosol | - | AGT1 | -
draw_prot_A8JFK6 | 31.1683 prot_pool => prot_A8JFK6 | cytosol | - | CAG2 | -
draw_prot_A8JFR4 | 48.2861 prot_pool => prot_A8JFR4 | cytosol | - | OTA1 | -
draw_prot_A8JFR9 | 73.2233 prot_pool => prot_A8JFR9 | cytosol | - | ACS3 | -
draw_prot_A8JFT3 | 37.4326 prot_pool => prot_A8JFT3 | cytosol | - | GAP2 | -
draw_prot_A8JFX3 | 13.7674 prot_pool => prot_A8JFX3 | cytosol | - | CHLRE_01g006100v5 | -
draw_prot_A8JFY9 | 48.791 prot_pool => prot_A8JFY9 | cytosol | - | SGA1a|SGA1b | -
draw_prot_A8JG03 | 52.8028 prot_pool => prot_A8JG03 | cytosol | - | LEU1L | -
draw_prot_A8JG07 | 64.8978 prot_pool => prot_A8JG07 | cytosol | - | CHLRE_01g004300v5 | -
draw_prot_A8JGG5 | 54.2362 prot_pool => prot_A8JGG5 | cytosol | - | DUR2 | -
draw_prot_A8JGJ6 | 34.9926 prot_pool => prot_A8JGJ6 | cytosol | - | CHLM | -
draw_prot_A8JGL2 | 42.2117 prot_pool => prot_A8JGL2 | cytosol | - | TPS2 | -
draw_prot_A8JGU7 | 67.268 prot_pool => prot_A8JGU7 | cytosol | - | HXK1 | -
draw_prot_A8JGW5 | 41.9465 prot_pool => prot_A8JGW5 | cytosol | - | FAP67 | -
draw_prot_A8JGX0 | 34.6464 prot_pool => prot_A8JGX0 | cytosol | - | SPD1 | -
draw_prot_A8JH37 | 86.773 prot_pool => prot_A8JH37 | cytosol | - | METE | -
draw_prot_A8JH48 | 53.8146 prot_pool => prot_A8JH48 | cytosol | - | SHKG1 | -
draw_prot_A8JH58 | 72.2497 prot_pool => prot_A8JH58 | cytosol | - | CHLRE_03g182050v5 | -
draw_prot_A8JH65 | 35.8616 prot_pool => prot_A8JH65 | cytosol | - | CHLRE_03g182450v5 | -
draw_prot_A8JH68 | 14.8747 prot_pool => prot_A8JH68 | cytosol | - | PCY1 | -
draw_prot_A8JH70 | 61.5159 prot_pool => prot_A8JH70 | cytosol | - | CHLRE_03g182650v5 | -
draw_prot_A8JH98 | 51.6023 prot_pool => prot_A8JH98 | cytosol | - | PGH1 | -
draw_prot_A8JHC9 | 51.2937 prot_pool => prot_A8JHC9 | cytosol | - | CIS1 | -
draw_prot_A8JHQ6 | 16.6029 prot_pool => prot_A8JHQ6 | cytosol | - | NAT2 | -
draw_prot_A8JHR1 | 18.4016 prot_pool => prot_A8JHR1 | cytosol | - | MFDX1 | -
draw_prot_A8JHR9 | 39.7593 prot_pool => prot_A8JHR9 | cytosol | - | GAP1a|GAP1b | -
draw_prot_A8JHU6 | 37.3729 prot_pool => prot_A8JHU6 | cytosol | - | GGPS | -
draw_prot_A8JHY4 | 24.2923 prot_pool => prot_A8JHY4 | cytosol | - | CAG1 | -
draw_prot_A8WCT5 | 32.426 prot_pool => prot_A8WCT5 | cytosol | - | FER2 | -
draw_prot_C4PG67 | 87.4731 prot_pool => prot_C4PG67 | cytosol | - | NS | -
draw_prot_D9I2J1 | 59.0995 prot_pool => prot_D9I2J1 | cytosol | - | NPT1 | -
draw_prot_F8WQN2 | 41.3074 prot_pool => prot_F8WQN2 | cytosol | - | glycolate | -
draw_prot_H1AFJ8 | 59.6243 prot_pool => prot_H1AFJ8 | cytosol | - | MGD | -
draw_prot_H9CTH0 | 51.2448 prot_pool => prot_H9CTH0 | cytosol | - | CHLRE_06g273250v5 | -
draw_prot_I6PEB9 | 55.9418 prot_pool => prot_I6PEB9 | cytosol | - | plc | -
draw_prot_O19930 | 4.29 prot_pool => prot_O19930 | cytosol | - | psbJ | -
draw_prot_O22448 | 18.0154 prot_pool => prot_O22448 | cytosol | - | gpxh | -
draw_prot_O22547 | 74.0626 prot_pool => prot_O22547 | cytosol | - | CHLRE_09g386758v5 | -
draw_prot_O48663 | 48.3772 prot_pool => prot_O48663 | cytosol | - | des6 | -
draw_prot_O49822 | 35.6628 prot_pool => prot_O49822 | cytosol | - | apx1 | -
draw_prot_O63075 | 26.1842 prot_pool => prot_O63075 | cytosol | - | atpI | -
draw_prot_O64927 | 71.1549 prot_pool => prot_O64927 | cytosol | - | SSS4 | -
draw_prot_O81954 | 78.8172 prot_pool => prot_O81954 | cytosol | - | dxs | -
draw_prot_P00873 | 20.6199 prot_pool => prot_P00873 | cytosol | - | RBCS1 | -
draw_prot_P00877 | 52.5424 prot_pool => prot_P00877 | cytosol | - | rbcL | -
draw_prot_P06007 | 39.4468 prot_pool => prot_P06007 | cytosol | - | psbD | -
draw_prot_P06541 | 52.0394 prot_pool => prot_P06541 | cytosol | - | atpB | -
draw_prot_P07753 | 39.0412 prot_pool => prot_P07753 | cytosol | - | psbA | -
draw_prot_P07891 | 15.3734 prot_pool => prot_P07891 | cytosol | - | atpE | -
draw_prot_P09144 | 82.1079 prot_pool => prot_P09144 | cytosol | - | psaB | -
draw_prot_P10898 | 50.6385 prot_pool => prot_P10898 | cytosol | - | psbC | -
draw_prot_P12154 | 83.1528 prot_pool => prot_P12154 | cytosol | - | psaA | -
draw_prot_P18263 | 5.0601 prot_pool => prot_P18263 | cytosol | - | psbK | -
draw_prot_P22666 | 9.439 prot_pool => prot_P22666 | cytosol | - | psbH | -
draw_prot_P26526 | 54.7512 prot_pool => prot_P26526 | cytosol | - | atpA | -
draw_prot_P32974 | 4.4282 prot_pool => prot_P32974 | cytosol | - | psbL | -
draw_prot_P37255 | 56.1056 prot_pool => prot_P37255 | cytosol | - | psbB | -
draw_prot_P37256 | 3.6364 prot_pool => prot_P37256 | cytosol | - | psbT | -
draw_prot_P48268 | 9.3035 prot_pool => prot_P48268 | cytosol | - | psbE | -
draw_prot_P59763 | 4.242 prot_pool => prot_P59763 | cytosol | - | psbI | -
draw_prot_P59777 | 4.7485 prot_pool => prot_P59777 | cytosol | - | psaJ | -
draw_prot_P92276 | 6.5649 prot_pool => prot_P92276 | cytosol | - | psbZ | -
draw_prot_P92277 | 3.7614 prot_pool => prot_P92277 | cytosol | - | psbM | -
draw_prot_P93106 | 36.6014 prot_pool => prot_P93106 | cytosol | - | MDH2 | -
draw_prot_P93108 | 27.6878 prot_pool => prot_P93108 | cytosol | - | ca1 | -
draw_prot_P93109 | 27.6718 prot_pool => prot_P93109 | cytosol | - | ca2 | -
draw_prot_Q00914 | 8.8603 prot_pool => prot_Q00914 | cytosol | - | psaC | -
draw_prot_Q05093 | 23.9001 prot_pool => prot_Q05093 | cytosol | - | Lhca1 | -
draw_prot_Q08363 | 4.981 prot_pool => prot_Q08363 | cytosol | - | psbF | -
draw_prot_Q2HZ21 | 34.1938 prot_pool => prot_Q2HZ21 | cytosol | - | FDX6 | -
draw_prot_Q2HZ22 | 14.4325 prot_pool => prot_Q2HZ22 | cytosol | - | FDX5 | -
draw_prot_Q2HZ23 | 14.0481 prot_pool => prot_Q2HZ23 | cytosol | - | FDX4 | -
draw_prot_Q2HZ24 | 19.7211 prot_pool => prot_Q2HZ24 | cytosol | - | FDX3 | -
draw_prot_Q2VA40 | 98.295 prot_pool => prot_Q2VA40 | cytosol | - | PHOA | -
draw_prot_Q37304 | 8.0924 prot_pool => prot_Q37304 | cytosol | - | atpH | -
draw_prot_Q39588 | 33.4594 prot_pool => prot_Q39588 | cytosol | - | CAH3 | -
draw_prot_Q4U0V8 | 39.0641 prot_pool => prot_Q4U0V8 | cytosol | - | CPX2 | -
draw_prot_Q4VKB5 | 32.5907 prot_pool => prot_Q4VKB5 | cytosol | - | CHYB | -
draw_prot_Q5CB51 | 36.7918 prot_pool => prot_Q5CB51 | cytosol | - | tmt1 | -
draw_prot_Q5K1Y0 | 42.658 prot_pool => prot_Q5K1Y0 | cytosol | - | adometdc | -
draw_prot_Q5NKW4 | 21.3417 prot_pool => prot_Q5NKW4 | cytosol | - | PsaD | -
draw_prot_Q5S7Y5 | 30.052 prot_pool => prot_Q5S7Y5 | cytosol | - | TIM | -
draw_prot_Q5YLC2 | 106.435 prot_pool => prot_Q5YLC2 | cytosol | - | CYG12 | -
draw_prot_Q69B19 | 61.3641 prot_pool => prot_Q69B19 | cytosol | - | RSP23 | -
draw_prot_Q6J213 | 62.8369 prot_pool => prot_Q6J213 | cytosol | - | PDS | -
draw_prot_Q6J214 | 43.5275 prot_pool => prot_Q6J214 | cytosol | - | PSY | -
draw_prot_Q6QAY3 | 22.203 prot_pool => prot_Q6QAY3 | cytosol | - | ASA7 | -
draw_prot_Q6S7R7 | 32.6919 prot_pool => prot_Q6S7R7 | cytosol | - | Gclp1 | -
draw_prot_Q6S7R9 | 27.9138 prot_pool => prot_Q6S7R9 | cytosol | - | Cah6 | -
draw_prot_Q6TH88 | 9.5478 prot_pool => prot_Q6TH88 | cytosol | - | NUOS5 | -
draw_prot_Q6U9W9 | 42.3983 prot_pool => prot_Q6U9W9 | cytosol | - | EPT | -
draw_prot_Q6UKY3 | 17.9534 prot_pool => prot_Q6UKY3 | cytosol | - | NUOB13 | -
draw_prot_Q6UKY5 | 12.4243 prot_pool => prot_Q6UKY5 | cytosol | - | ACP2 | -
draw_prot_Q6UKY7 | 10.2757 prot_pool => prot_Q6UKY7 | cytosol | - | NUOB18 | -
draw_prot_Q6UKY9 | 16.1046 prot_pool => prot_Q6UKY9 | cytosol | - | NUOB14 | -
draw_prot_Q6UP28 | 13.4472 prot_pool => prot_Q6UP28 | cytosol | - | NUO21 | -
draw_prot_Q6UP31 | 18.0118 prot_pool => prot_Q6UP31 | cytosol | - | NUO13 | -
draw_prot_Q6UP32 | 16.3719 prot_pool => prot_Q6UP32 | cytosol | - | NUOB16 | -
draw_prot_Q6V502 | 30.1844 prot_pool => prot_Q6V502 | cytosol | - | NUO3 | -
draw_prot_Q6V504 | 12.5181 prot_pool => prot_Q6V504 | cytosol | - | NUOA8 | -
draw_prot_Q6V506 | 43.654 prot_pool => prot_Q6V506 | cytosol | - | NUOA9 | -
draw_prot_Q6V9A8 | 52.6072 prot_pool => prot_Q6V9A8 | cytosol | - | NUO7 | -
draw_prot_Q6V9A9 | 10.9994 prot_pool => prot_Q6V9A9 | cytosol | - | NUOB8 | -
draw_prot_Q6V9B0 | 18.122 prot_pool => prot_Q6V9B0 | cytosol | - | NUO10 | -
draw_prot_Q6V9B1 | 26.4969 prot_pool => prot_Q6V9B1 | cytosol | - | NUO8 | -
draw_prot_Q6V9B3 | 30.6107 prot_pool => prot_Q6V9B3 | cytosol | - | NUO5 | -
draw_prot_Q6VPQ2 | 37.4628 prot_pool => prot_Q6VPQ2 | cytosol | - | VTE3 | -
draw_prot_Q6X898 | 60.7072 prot_pool => prot_Q6X898 | cytosol | - | MS1 | -
draw_prot_Q70ZL8 | 47.2006 prot_pool => prot_Q70ZL8 | cytosol | - | hppd1 | -
draw_prot_Q75VY6 | 27.7812 prot_pool => prot_Q75VY6 | cytosol | - | LhcI-5 | -
draw_prot_Q75VY7 | 25.9207 prot_pool => prot_Q75VY7 | cytosol | - | LhcI-4 | -
draw_prot_Q75VY8 | 28.2284 prot_pool => prot_Q75VY8 | cytosol | - | LhcI-3 | -
draw_prot_Q75VY9 | 28.8861 prot_pool => prot_Q75VY9 | cytosol | - | LhcI-2 | -
draw_prot_Q75VZ0 | 28.7017 prot_pool => prot_Q75VZ0 | cytosol | - | LhcI-1 | -
draw_prot_Q763T6 | 52.8729 prot_pool => prot_Q763T6 | cytosol | - | SQD1 | -
draw_prot_Q7XXT3 | 48.5647 prot_pool => prot_Q7XXT3 | cytosol | - | gdh | -
draw_prot_Q84JV7 | 49.2931 prot_pool => prot_Q84JV7 | cytosol | - | ECT | -
draw_prot_Q84K56 | 24.2423 prot_pool => prot_Q84K56 | cytosol | - | NUO11 | -
draw_prot_Q84U73 | 80.959 prot_pool => prot_Q84U73 | cytosol | - | ZEP1 | -
draw_prot_Q84UB2 | 59.3395 prot_pool => prot_Q84UB2 | cytosol | - | GUA1 | -
draw_prot_Q84X75 | 33.1221 prot_pool => prot_Q84X75 | cytosol | - | CHLRE_03g172000v5 | -
draw_prot_Q84XR8 | 18.2451 prot_pool => prot_Q84XR8 | cytosol | - | TRXf1 | -
draw_prot_Q84XS2 | 16.6915 prot_pool => prot_Q84XS2 | cytosol | - | TRXy | -
draw_prot_Q84Y02 | 26.2217 prot_pool => prot_Q84Y02 | cytosol | - | Lhca | -
draw_prot_Q8HEB4 | 28.5113 prot_pool => prot_Q8HEB4 | cytosol | - | risp | -
draw_prot_Q8HTL5 | 20.0637 prot_pool => prot_Q8HTL5 | cytosol | - | atpF | -
draw_prot_Q8LK22 | 11.6823 prot_pool => prot_Q8LK22 | cytosol | - | COX90 | -
draw_prot_Q8LPN9 | 42.108 prot_pool => prot_Q8LPN9 | cytosol | - | Sat1 | -
draw_prot_Q8LRU1 | 27.2907 prot_pool => prot_Q8LRU1 | cytosol | - | Fer1 | -
draw_prot_Q8LSZ7 | 80.0331 prot_pool => prot_Q8LSZ7 | cytosol | - | Cr-CRH | -
draw_prot_Q8RVB8 | 35.5062 prot_pool => prot_Q8RVB8 | cytosol | - | ATP6 | -
draw_prot_Q8VZZ0 | 53.7212 prot_pool => prot_Q8VZZ0 | cytosol | - | hydA2 | -
draw_prot_Q8W4V3 | 57.1737 prot_pool => prot_Q8W4V3 | cytosol | - | shmt | -
draw_prot_Q93WE0 | 26.6502 prot_pool => prot_Q93WE0 | cytosol | - | LhcII-3 | -
draw_prot_Q93Z22 | 117.28 prot_pool => prot_Q93Z22 | cytosol | - | PMA2 | -
draw_prot_Q96550 | 61.5138 prot_pool => prot_Q96550 | cytosol | - | atpA | -
draw_prot_Q9ATG5 | 72.5108 prot_pool => prot_Q9ATG5 | cytosol | - | ars2 | -
draw_prot_Q9ATG8 | 54.4332 prot_pool => prot_Q9ATG8 | cytosol | - | HEM15 | -
draw_prot_Q9AU02 | 17.2499 prot_pool => prot_Q9AU02 | cytosol | - | cox2b | -
draw_prot_Q9AU05 | 30.6816 prot_pool => prot_Q9AU05 | cytosol | - | cox2a | -
draw_prot_Q9AXJ2 | 14.8039 prot_pool => prot_Q9AXJ2 | cytosol | - | psaN | -
draw_prot_Q9FEK6 | 30.7136 prot_pool => prot_Q9FEK6 | cytosol | - | lhcb5 | -
draw_prot_Q9FNS5 | 44.8518 prot_pool => prot_Q9FNS5 | cytosol | - | NADP-mdh | -
draw_prot_Q9FPR7 | 57.055 prot_pool => prot_Q9FPR7 | cytosol | - | HemA | -
draw_prot_Q9FQ96 | 33.834 prot_pool => prot_Q9FQ96 | cytosol | - | cyc1 | -
draw_prot_Q9FV97 | 41.4169 prot_pool => prot_Q9FV97 | cytosol | - | cox3 | -
draw_prot_Q9FYU1 | 53.1117 prot_pool => prot_Q9FYU1 | cytosol | - | hyd1 | -
draw_prot_Q9LLL6 | 55.344 prot_pool => prot_Q9LLL6 | cytosol | - | STA6 | -
draw_prot_Q9S7V1 | 41.4261 prot_pool => prot_Q9S7V1 | cytosol | - | Cpx1 | -
draw_prot_Q9ZTA7 | 59.8019 prot_pool => prot_Q9ZTA7 | cytosol | - | Ppx1 | -
draw_prot_R9YW17 | 36.2082 prot_pool => prot_R9YW17 | cytosol | - | CHLRE_12g557750v5 | -